N-Acetylneuraminate, N-Acetylmannosamine, and N-Acetylglucosamine Degradation (SMP0471402)

Organism: Eikenella corrodens ATCC 23834
Category: Metabolite Pathway / Metabolic
Propagated by homology from SMP0002044

Summary:
The degradation of N-acetylneuraminate begins with its incorporation into the cytosol through a hydrogen symporter. Once inside the cytosol it is degraded by a N-acetylneuraminate lyase resulting in a release of a pyruvic acid and N-acetymannosamine. The latter compound is phosphorylated by an ATP driven N-Acetylmannosamine kinase resulting in the release of an ADP, a hydrogen ion and a N-Acetyl-D-mannosamine 6-phosphate. This phosphorylated compound is then metabolized by a putative N-acetylmannosamine-6-phosphate 2-epimerase resulting in the release of a N-Acetyl-D-glucosamine 6-phosphate. This compound is then deacetylated through a N-acetylglucosamine-6-phosphate deacetylase resulting in the release of an Acetic acid and a glucosamine 6-phosphate This compound can then be deaminated through a glucosamine-6-phosphate deaminase resulting in the release of an ammonium and a beta-D-fructofuranose 6-phosphate which can then be incorporated into the glycolysis pathway.